Fatty acid metabolism - Lacipirellula parvula
KEGG pathway lpav01212
Organism: Lacipirellula parvula (Prokaryotes > Bacteria > Planctomycetota > Lacipirellula)
Genes are placed on KEGG's reference pathway by orthology. The organism may not use every step.
Class: Pathway map

Fatty acid biosynthesis, elongation (module M00083, complete in this genome):
1. Acetyl-[acyl-carrier protein] + Malonyl-[acyl-carrier protein] => Acetoacetyl-[acp]. Acetyl-[acyl-carrier protein] + Malonyl-[acyl-carrier protein] <=> Acetoacetyl-[acp] + CO2 + Acyl-carrier protein (R04355, EC 2.3.1.179). Catalysed by 3-oxoacyl-[acyl-carrier-protein] synthase II: PLANPX_0039, PLANPX_0111, PLANPX_1820, PLANPX_2045, PLANPX_5071, PLANPX_5079.
2. Acetoacetyl-[acp] => (3R)-3-Hydroxybutanoyl-[acyl-carrier protein]. (3R)-3-Hydroxybutanoyl-[acyl-carrier protein] + NADP+ <=> Acetoacetyl-[acp] + NADPH + H+ (R04533, EC 1.1.1.100). Catalysed by 3-oxoacyl-[acyl-carrier protein] reductase: PLANPX_0927, PLANPX_0974, PLANPX_3742, PLANPX_4277, PLANPX_5067, PLANPX_5117, PLANPX_5368, PLANPX_5635.
3. (3R)-3-Hydroxybutanoyl-[acyl-carrier protein] => But-2-enoyl-[acyl-carrier protein]. (3R)-3-Hydroxybutanoyl-[acyl-carrier protein] <=> But-2-enoyl-[acyl-carrier protein] + H2O (R04428, EC 4.2.1.59). Catalysed by 3-hydroxyacyl-[acyl-carrier-protein] dehydratase: PLANPX_0108, PLANPX_0110, PLANPX_2050, PLANPX_4153.
4. But-2-enoyl-[acyl-carrier protein] => Butyryl-[acp]. Butyryl-[acp] + NAD+ <=> But-2-enoyl-[acyl-carrier protein] + NADH + H+ (R04429, EC 1.3.1.9). Catalysed by enoyl-[acyl-carrier protein] reductase I: PLANPX_2051, PLANPX_3130. Alternatively: Butyryl-[acp] + NADP+ <=> But-2-enoyl-[acyl-carrier protein] + NADPH + H+ (R04430, EC 1.3.1.10). Catalysed by enoyl-[acyl-carrier protein] reductase I: PLANPX_2051, PLANPX_3130.
5. Butyryl-[acp] + Malonyl-[acyl-carrier protein] => 3-Oxohexanoyl-[acp]. Butyryl-[acp] + Malonyl-[acyl-carrier protein] <=> 3-Oxohexanoyl-[acp] + CO2 + Acyl-carrier protein (R04952, EC 2.3.1.179). Catalysed by 3-oxoacyl-[acyl-carrier-protein] synthase II: PLANPX_0039, PLANPX_0111, PLANPX_1820, PLANPX_2045, PLANPX_5071, PLANPX_5079.
6. 3-Oxohexanoyl-[acp] => (3R)-3-Hydroxyhexanoyl-[acyl-carrier protein]. (3R)-3-Hydroxyhexanoyl-[acyl-carrier protein] + NADP+ <=> 3-Oxohexanoyl-[acp] + NADPH + H+ (R04953, EC 1.1.1.100). Catalysed by 3-oxoacyl-[acyl-carrier protein] reductase: PLANPX_0927, PLANPX_0974, PLANPX_3742, PLANPX_4277, PLANPX_5067, PLANPX_5117, PLANPX_5368, PLANPX_5635.
7. (3R)-3-Hydroxyhexanoyl-[acyl-carrier protein] => trans-Hex-2-enoyl-[acp]. (3R)-3-Hydroxyhexanoyl-[acyl-carrier protein] <=> trans-Hex-2-enoyl-[acp] + H2O (R04954, EC 4.2.1.59). Catalysed by 3-hydroxyacyl-[acyl-carrier-protein] dehydratase: PLANPX_0108, PLANPX_0110, PLANPX_2050, PLANPX_4153.
8. trans-Hex-2-enoyl-[acp] => Hexanoyl-[acp]. Hexanoyl-[acp] + NAD+ <=> trans-Hex-2-enoyl-[acp] + NADH + H+ (R04955, EC 1.3.1.9). Catalysed by enoyl-[acyl-carrier protein] reductase I: PLANPX_2051, PLANPX_3130. Alternatively: Hexanoyl-[acp] + NADP+ <=> trans-Hex-2-enoyl-[acp] + NADPH + H+ (R04956, EC 1.3.1.10). Catalysed by enoyl-[acyl-carrier protein] reductase I: PLANPX_2051, PLANPX_3130.
9. Hexanoyl-[acp] + Malonyl-[acyl-carrier protein] => 3-Oxooctanoyl-[acp]. Hexanoyl-[acp] + Malonyl-[acyl-carrier protein] <=> 3-Oxooctanoyl-[acp] + CO2 + Acyl-carrier protein (R04957, EC 2.3.1.179). Catalysed by 3-oxoacyl-[acyl-carrier-protein] synthase II: PLANPX_0039, PLANPX_0111, PLANPX_1820, PLANPX_2045, PLANPX_5071, PLANPX_5079.
10. 3-Oxooctanoyl-[acp] => (3R)-3-Hydroxyoctanoyl-[acyl-carrier protein]. (3R)-3-Hydroxyoctanoyl-[acyl-carrier protein] + NADP+ <=> 3-Oxooctanoyl-[acp] + NADPH + H+ (R04536, EC 1.1.1.100). Catalysed by 3-oxoacyl-[acyl-carrier protein] reductase: PLANPX_0927, PLANPX_0974, PLANPX_3742, PLANPX_4277, PLANPX_5067, PLANPX_5117, PLANPX_5368, PLANPX_5635.
11. (3R)-3-Hydroxyoctanoyl-[acyl-carrier protein] => trans-Oct-2-enoyl-[acp]. (3R)-3-Hydroxyoctanoyl-[acyl-carrier protein] <=> trans-Oct-2-enoyl-[acp] + H2O (R04537, EC 4.2.1.59). Catalysed by 3-hydroxyacyl-[acyl-carrier-protein] dehydratase: PLANPX_0108, PLANPX_0110, PLANPX_2050, PLANPX_4153.
12. trans-Oct-2-enoyl-[acp] => Octanoyl-[acp]. Octanoyl-[acp] + NAD+ <=> trans-Oct-2-enoyl-[acp] + NADH + H+ (R04958, EC 1.3.1.9). Catalysed by enoyl-[acyl-carrier protein] reductase I: PLANPX_2051, PLANPX_3130. Alternatively: Octanoyl-[acp] + NADP+ <=> trans-Oct-2-enoyl-[acp] + NADPH + H+ (R04959, EC 1.3.1.10). Catalysed by enoyl-[acyl-carrier protein] reductase I: PLANPX_2051, PLANPX_3130.
13. Octanoyl-[acp] + Malonyl-[acyl-carrier protein] => 3-Oxodecanoyl-[acp]. Octanoyl-[acp] + Malonyl-[acyl-carrier protein] <=> 3-Oxodecanoyl-[acp] + CO2 + Acyl-carrier protein (R04960, EC 2.3.1.179). Catalysed by 3-oxoacyl-[acyl-carrier-protein] synthase II: PLANPX_0039, PLANPX_0111, PLANPX_1820, PLANPX_2045, PLANPX_5071, PLANPX_5079.
14. 3-Oxodecanoyl-[acp] => (3R)-3-Hydroxydecanoyl-[acyl-carrier protein]. (3R)-3-Hydroxydecanoyl-[acyl-carrier protein] + NADP+ <=> 3-Oxodecanoyl-[acp] + NADPH (R04534, EC 1.1.1.100). Catalysed by 3-oxoacyl-[acyl-carrier protein] reductase: PLANPX_0927, PLANPX_0974, PLANPX_3742, PLANPX_4277, PLANPX_5067, PLANPX_5117, PLANPX_5368, PLANPX_5635.
15. (3R)-3-Hydroxydecanoyl-[acyl-carrier protein] => trans-Dec-2-enoyl-[acp]. (3R)-3-Hydroxydecanoyl-[acyl-carrier protein] <=> trans-Dec-2-enoyl-[acp] + H2O (R04535, EC 4.2.1.59). Catalysed by 3-hydroxyacyl-[acyl-carrier-protein] dehydratase: PLANPX_0108, PLANPX_0110, PLANPX_2050, PLANPX_4153.
16. trans-Dec-2-enoyl-[acp] => Decanoyl-[acp]. Decanoyl-[acp] + NAD+ <=> trans-Dec-2-enoyl-[acp] + NADH + H+ (R04961, EC 1.3.1.9). Catalysed by enoyl-[acyl-carrier protein] reductase I: PLANPX_2051, PLANPX_3130. Alternatively: Decanoyl-[acp] + NADP+ <=> trans-Dec-2-enoyl-[acp] + NADPH + H+ (R04962, EC 1.3.1.10). Catalysed by enoyl-[acyl-carrier protein] reductase I: PLANPX_2051, PLANPX_3130.
17. Decanoyl-[acp] + Malonyl-[acyl-carrier protein] => 3-Oxododecanoyl-[acp]. Decanoyl-[acp] + Malonyl-[acyl-carrier protein] <=> 3-Oxododecanoyl-[acp] + CO2 + Acyl-carrier protein (R04963, EC 2.3.1.179). Catalysed by 3-oxoacyl-[acyl-carrier-protein] synthase II: PLANPX_0039, PLANPX_0111, PLANPX_1820, PLANPX_2045, PLANPX_5071, PLANPX_5079.
18. 3-Oxododecanoyl-[acp] => (3R)-3-Hydroxydodecanoyl-[acyl-carrier protein]. (3R)-3-Hydroxydodecanoyl-[acyl-carrier protein] + NADP+ <=> 3-Oxododecanoyl-[acp] + NADPH + H+ (R04964, EC 1.1.1.100). Catalysed by 3-oxoacyl-[acyl-carrier protein] reductase: PLANPX_0927, PLANPX_0974, PLANPX_3742, PLANPX_4277, PLANPX_5067, PLANPX_5117, PLANPX_5368, PLANPX_5635.
19. (3R)-3-Hydroxydodecanoyl-[acyl-carrier protein] => trans-Dodec-2-enoyl-[acp]. (3R)-3-Hydroxydodecanoyl-[acyl-carrier protein] <=> trans-Dodec-2-enoyl-[acp] + H2O (R04965, EC 4.2.1.59). Catalysed by 3-hydroxyacyl-[acyl-carrier-protein] dehydratase: PLANPX_0108, PLANPX_0110, PLANPX_2050, PLANPX_4153.
20. trans-Dodec-2-enoyl-[acp] => Dodecanoyl-[acyl-carrier protein]. Dodecanoyl-[acyl-carrier protein] + NAD+ <=> trans-Dodec-2-enoyl-[acp] + NADH + H+ (R04724, EC 1.3.1.9). Catalysed by enoyl-[acyl-carrier protein] reductase I: PLANPX_2051, PLANPX_3130. Alternatively: Dodecanoyl-[acyl-carrier protein] + NADP+ <=> trans-Dodec-2-enoyl-[acp] + NADPH + H+ (R04725, EC 1.3.1.10). Catalysed by enoyl-[acyl-carrier protein] reductase I: PLANPX_2051, PLANPX_3130.
21. Dodecanoyl-[acyl-carrier protein] + Malonyl-[acyl-carrier protein] => 3-Oxotetradecanoyl-[acp]. Dodecanoyl-[acyl-carrier protein] + Malonyl-[acyl-carrier protein] <=> 3-Oxotetradecanoyl-[acp] + CO2 + Acyl-carrier protein (R04726, EC 2.3.1.179). Catalysed by 3-oxoacyl-[acyl-carrier-protein] synthase II: PLANPX_0039, PLANPX_0111, PLANPX_1820, PLANPX_2045, PLANPX_5071, PLANPX_5079.
22. 3-Oxotetradecanoyl-[acp] => (3R)-3-Hydroxytetradecanoyl-[acyl-carrier protein]. (3R)-3-Hydroxytetradecanoyl-[acyl-carrier protein] + NADP+ <=> 3-Oxotetradecanoyl-[acp] + NADPH + H+ (R04566, EC 1.1.1.100). Catalysed by 3-oxoacyl-[acyl-carrier protein] reductase: PLANPX_0927, PLANPX_0974, PLANPX_3742, PLANPX_4277, PLANPX_5067, PLANPX_5117, PLANPX_5368, PLANPX_5635.
23. (3R)-3-Hydroxytetradecanoyl-[acyl-carrier protein] => trans-Tetradec-2-enoyl-[acp]. (3R)-3-Hydroxytetradecanoyl-[acyl-carrier protein] <=> trans-Tetradec-2-enoyl-[acp] + H2O (R04568, EC 4.2.1.59). Catalysed by 3-hydroxyacyl-[acyl-carrier-protein] dehydratase: PLANPX_0108, PLANPX_0110, PLANPX_2050, PLANPX_4153.
24. trans-Tetradec-2-enoyl-[acp] => Tetradecanoyl-[acp]. Tetradecanoyl-[acp] + NAD+ <=> trans-Tetradec-2-enoyl-[acp] + NADH + H+ (R04966, EC 1.3.1.9). Catalysed by enoyl-[acyl-carrier protein] reductase I: PLANPX_2051, PLANPX_3130. Alternatively: Tetradecanoyl-[acp] + NADP+ <=> trans-Tetradec-2-enoyl-[acp] + NADPH + H+ (R04967, EC 1.3.1.10). Catalysed by enoyl-[acyl-carrier protein] reductase I: PLANPX_2051, PLANPX_3130.
25. Tetradecanoyl-[acp] + Malonyl-[acyl-carrier protein] => 3-Oxohexadecanoyl-[acp]. Tetradecanoyl-[acp] + Malonyl-[acyl-carrier protein] <=> 3-Oxohexadecanoyl-[acp] + CO2 + Acyl-carrier protein (R04968, EC 2.3.1.179). Catalysed by 3-oxoacyl-[acyl-carrier-protein] synthase II: PLANPX_0039, PLANPX_0111, PLANPX_1820, PLANPX_2045, PLANPX_5071, PLANPX_5079.
26. 3-Oxohexadecanoyl-[acp] => (3R)-3-Hydroxypalmitoyl-[acyl-carrier protein]. (3R)-3-Hydroxypalmitoyl-[acyl-carrier protein] + NADP+ <=> 3-Oxohexadecanoyl-[acp] + NADPH + H+ (R04543, EC 1.1.1.100). Catalysed by 3-oxoacyl-[acyl-carrier protein] reductase: PLANPX_0927, PLANPX_0974, PLANPX_3742, PLANPX_4277, PLANPX_5067, PLANPX_5117, PLANPX_5368, PLANPX_5635.
27. (3R)-3-Hydroxypalmitoyl-[acyl-carrier protein] => trans-Hexadec-2-enoyl-[acp]. (3R)-3-Hydroxypalmitoyl-[acyl-carrier protein] <=> trans-Hexadec-2-enoyl-[acp] + H2O (R04544, EC 4.2.1.59). Catalysed by 3-hydroxyacyl-[acyl-carrier-protein] dehydratase: PLANPX_0108, PLANPX_0110, PLANPX_2050, PLANPX_4153.
28. trans-Hexadec-2-enoyl-[acp] => Hexadecanoyl-[acp]. Hexadecanoyl-[acp] + NAD+ <=> trans-Hexadec-2-enoyl-[acp] + NADH + H+ (R04969, EC 1.3.1.9). Catalysed by enoyl-[acyl-carrier protein] reductase I: PLANPX_2051, PLANPX_3130. Alternatively: Hexadecanoyl-[acp] + NADP+ <=> trans-Hexadec-2-enoyl-[acp] + NADPH + H+ (R04970, EC 1.3.1.10). Catalysed by enoyl-[acyl-carrier protein] reductase I: PLANPX_2051, PLANPX_3130.

beta-Oxidation (module M00087, partly present):
1. Palmitoyl-CoA => trans-Hexadec-2-enoyl-CoA. Reaction R01279. No gene is listed for this step.
2. trans-Hexadec-2-enoyl-CoA <=> (S)-3-Hydroxyhexadecanoyl-CoA. (S)-3-Hydroxyhexadecanoyl-CoA <=> trans-Hexadec-2-enoyl-CoA + H2O (R04738, EC 4.2.1.17). Catalysed by 3-hydroxyacyl-CoA dehydrogenase / enoyl-CoA hydratase / 3-hydroxybutyryl-CoA epimerase / enoyl-CoA isomerase: PLANPX_6167.
3. (S)-3-Hydroxyhexadecanoyl-CoA <=> 3-Oxopalmitoyl-CoA. (S)-3-Hydroxyhexadecanoyl-CoA + NAD+ <=> 3-Oxopalmitoyl-CoA + NADH + H+ (R04737, EC 1.1.1.35). Catalysed by 3-hydroxyacyl-CoA dehydrogenase / enoyl-CoA hydratase / 3-hydroxybutyryl-CoA epimerase / enoyl-CoA isomerase: PLANPX_6167.
4. 3-Oxopalmitoyl-CoA <=> Tetradecanoyl-CoA + Acetyl-CoA. Tetradecanoyl-CoA + Acetyl-CoA <=> CoA + 3-Oxopalmitoyl-CoA (R03991, EC 2.3.1.16). Catalysed by acetyl-CoA acyltransferase: PLANPX_6166.
5. Tetradecanoyl-CoA => trans-Tetradec-2-enoyl-CoA. Reaction R03990. No gene is listed for this step.
6. trans-Tetradec-2-enoyl-CoA <=> (S)-3-Hydroxytetradecanoyl-CoA. (S)-3-Hydroxytetradecanoyl-CoA <=> trans-Tetradec-2-enoyl-CoA + H2O (R04740, EC 4.2.1.17). Catalysed by 3-hydroxyacyl-CoA dehydrogenase / enoyl-CoA hydratase / 3-hydroxybutyryl-CoA epimerase / enoyl-CoA isomerase: PLANPX_6167.
7. (S)-3-Hydroxytetradecanoyl-CoA <=> 3-Oxotetradecanoyl-CoA. (S)-3-Hydroxytetradecanoyl-CoA + NAD+ <=> 3-Oxotetradecanoyl-CoA + NADH (R04739, EC 1.1.1.35). Catalysed by 3-hydroxyacyl-CoA dehydrogenase / enoyl-CoA hydratase / 3-hydroxybutyryl-CoA epimerase / enoyl-CoA isomerase: PLANPX_6167.
8. 3-Oxotetradecanoyl-CoA <=> Lauroyl-CoA + Acetyl-CoA. Lauroyl-CoA + Acetyl-CoA <=> CoA + 3-Oxotetradecanoyl-CoA (R03858, EC 2.3.1.16). Catalysed by acetyl-CoA acyltransferase: PLANPX_6166.
9. Lauroyl-CoA => 2-trans-Dodecenoyl-CoA. Reaction R03857. No gene is listed for this step.
10. 2-trans-Dodecenoyl-CoA <=> (S)-3-Hydroxydodecanoyl-CoA. (S)-3-Hydroxydodecanoyl-CoA <=> 2-trans-Dodecenoyl-CoA + H2O (R04170, EC 4.2.1.17). Catalysed by 3-hydroxyacyl-CoA dehydrogenase / enoyl-CoA hydratase / 3-hydroxybutyryl-CoA epimerase / enoyl-CoA isomerase: PLANPX_6167.
11. (S)-3-Hydroxydodecanoyl-CoA <=> 3-Oxododecanoyl-CoA. (S)-3-Hydroxydodecanoyl-CoA + NAD+ <=> 3-Oxododecanoyl-CoA + NADH + H+ (R04741, EC 1.1.1.35). Catalysed by 3-hydroxyacyl-CoA dehydrogenase / enoyl-CoA hydratase / 3-hydroxybutyryl-CoA epimerase / enoyl-CoA isomerase: PLANPX_6167.
12. 3-Oxododecanoyl-CoA <=> Decanoyl-CoA + Acetyl-CoA. Decanoyl-CoA + Acetyl-CoA <=> CoA + 3-Oxododecanoyl-CoA (R04742, EC 2.3.1.16). Catalysed by acetyl-CoA acyltransferase: PLANPX_6166.
13. Decanoyl-CoA => trans-Dec-2-enoyl-CoA. Reaction R04754. No gene is listed for this step.
14. trans-Dec-2-enoyl-CoA <=> (S)-Hydroxydecanoyl-CoA. (S)-Hydroxydecanoyl-CoA <=> trans-Dec-2-enoyl-CoA + H2O (R04744, EC 4.2.1.17). Catalysed by 3-hydroxyacyl-CoA dehydrogenase / enoyl-CoA hydratase / 3-hydroxybutyryl-CoA epimerase / enoyl-CoA isomerase: PLANPX_6167.
15. (S)-Hydroxydecanoyl-CoA <=> 3-Oxodecanoyl-CoA. Reaction R04743. No gene is listed for this step.
16. 3-Oxodecanoyl-CoA <=> Octanoyl-CoA + Acetyl-CoA. Octanoyl-CoA + Acetyl-CoA <=> CoA + 3-Oxodecanoyl-CoA (R03778, EC 2.3.1.16). Catalysed by acetyl-CoA acyltransferase: PLANPX_6166.
17. Octanoyl-CoA => trans-Oct-2-enoyl-CoA. Reaction R03777. No gene is listed for this step.
18. trans-Oct-2-enoyl-CoA <=> (S)-3-Hydroxyoctanoyl-CoA. (S)-3-Hydroxyoctanoyl-CoA <=> trans-Oct-2-enoyl-CoA + H2O (R04746, EC 4.2.1.17). Catalysed by 3-hydroxyacyl-CoA dehydrogenase / enoyl-CoA hydratase / 3-hydroxybutyryl-CoA epimerase / enoyl-CoA isomerase: PLANPX_6167.
19. (S)-3-Hydroxyoctanoyl-CoA <=> 3-Oxooctanoyl-CoA. (S)-3-Hydroxyoctanoyl-CoA + NAD+ <=> 3-Oxooctanoyl-CoA + NADH + H+ (R04745, EC 1.1.1.35). Catalysed by 3-hydroxyacyl-CoA dehydrogenase / enoyl-CoA hydratase / 3-hydroxybutyryl-CoA epimerase / enoyl-CoA isomerase: PLANPX_6167.
20. 3-Oxooctanoyl-CoA <=> Hexanoyl-CoA + Acetyl-CoA. Hexanoyl-CoA + Acetyl-CoA <=> CoA + 3-Oxooctanoyl-CoA (R04747, EC 2.3.1.16). Catalysed by acetyl-CoA acyltransferase: PLANPX_6166.
21. Hexanoyl-CoA => trans-Hex-2-enoyl-CoA. Reaction R04751. No gene is listed for this step.
22. trans-Hex-2-enoyl-CoA <=> (S)-Hydroxyhexanoyl-CoA. (S)-Hydroxyhexanoyl-CoA <=> trans-Hex-2-enoyl-CoA + H2O (R04749, EC 4.2.1.17). Catalysed by 3-hydroxyacyl-CoA dehydrogenase / enoyl-CoA hydratase / 3-hydroxybutyryl-CoA epimerase / enoyl-CoA isomerase: PLANPX_6167.
23. (S)-Hydroxyhexanoyl-CoA <=> 3-Oxohexanoyl-CoA. (S)-Hydroxyhexanoyl-CoA + NAD+ <=> 3-Oxohexanoyl-CoA + NADH + H+ (R04748, EC 1.1.1.35). Catalysed by 3-hydroxyacyl-CoA dehydrogenase / enoyl-CoA hydratase / 3-hydroxybutyryl-CoA epimerase / enoyl-CoA isomerase: PLANPX_6167.
24. 3-Oxohexanoyl-CoA <=> Butanoyl-CoA + Acetyl-CoA. Acetyl-CoA + Butanoyl-CoA <=> CoA + 3-Oxohexanoyl-CoA (R01177, EC 2.3.1.16). Catalysed by acetyl-CoA acyltransferase: PLANPX_6166.
25. Butanoyl-CoA <=> Crotonoyl-CoA. Reaction R01175. No gene is listed for this step.
26. Crotonoyl-CoA <=> (S)-3-Hydroxybutanoyl-CoA. (S)-3-Hydroxybutanoyl-CoA <=> Crotonoyl-CoA + H2O (R03026, EC 4.2.1.17). Catalysed by 3-hydroxyacyl-CoA dehydrogenase / enoyl-CoA hydratase / 3-hydroxybutyryl-CoA epimerase / enoyl-CoA isomerase: PLANPX_6167.
27. (S)-3-Hydroxybutanoyl-CoA <=> Acetoacetyl-CoA. (S)-3-Hydroxybutanoyl-CoA + NAD+ <=> Acetoacetyl-CoA + NADH + H+ (R01975, EC 1.1.1.35). Catalysed by 3-hydroxyacyl-CoA dehydrogenase / enoyl-CoA hydratase / 3-hydroxybutyryl-CoA epimerase / enoyl-CoA isomerase: PLANPX_6167.
28. Acetoacetyl-CoA <=> Acetyl-CoA. 2 Acetyl-CoA <=> CoA + Acetoacetyl-CoA (R00238, EC 2.3.1.16). Catalysed by acetyl-CoA acyltransferase: PLANPX_6166.

Fatty acid biosynthesis, initiation (module M00082, partly present):
1. Acetyl-CoA => Malonyl-CoA. ATP + Acetyl-CoA + HCO3- <=> ADP + Orthophosphate + Malonyl-CoA (R00742, EC 6.4.1.2). Catalysed by acetyl-CoA carboxylase, biotin carboxylase subunit: PLANPX_4611; acetyl-CoA carboxylase biotin carboxyl carrier protein: PLANPX_4612.
2. Malonyl-CoA => Malonyl-[acyl-carrier protein]. Malonyl-CoA + Acyl-carrier protein <=> CoA + Malonyl-[acyl-carrier protein] (R01626, EC 2.3.1.39). Catalysed by [acyl-carrier-protein] S-malonyltransferase: PLANPX_5066.
3. From the substrate of step 1: Acetyl-CoA => Acetyl-[acyl-carrier protein]. Reaction R01624. No gene is listed for this step.
4. Acetyl-[acyl-carrier protein] + Malonyl-[acyl-carrier protein] => Acetoacetyl-[acp]. Reaction R04355 (PLANPX_0039, PLANPX_0111, PLANPX_1820, PLANPX_2045, PLANPX_5071, PLANPX_5079), as in step 1 of module M00083.
  Alternative to steps 3-4: Acetyl-CoA + Malonyl-[acyl-carrier protein] => Acetoacetyl-[acp]. Acetyl-CoA + Malonyl-[acyl-carrier protein] <=> Acetoacetyl-[acp] + CoA + CO2 (R10707, EC 2.3.1.180). Catalysed by 3-oxoacyl-[acyl-carrier-protein] synthase III: PLANPX_5607.

Further reactions:
  Hexadecanoic acid => Palmitoyl-CoA. ATP + Hexadecanoic acid + CoA <=> AMP + Palmitoyl-CoA + Diphosphate (R01280, EC 6.2.1.3). Catalysed by long-chain-fatty-acid---CoA ligase: PLANPX_1020, PLANPX_4258, PLANPX_5687.
  Hexadecanoyl-[acp] => 3-Oxostearoyl-[acp]. Hexadecanoyl-[acp] + Malonyl-[acyl-carrier protein] <=> 3-Oxostearoyl-[acp] + Acyl-carrier protein + CO2 (R07762, EC 2.3.1.179). Catalysed by 3-oxoacyl-[acyl-carrier-protein] synthase II: PLANPX_0039, PLANPX_0111, PLANPX_1820, PLANPX_2045, PLANPX_5071, PLANPX_5079.
  3-Oxostearoyl-[acp] => (3R)-3-Hydroxyoctadecanoyl-[acyl-carrier protein]. 3-Oxostearoyl-[acp] + NADPH + H+ <=> (3R)-3-Hydroxyoctadecanoyl-[acyl-carrier protein] + NADP+ (R07763, EC 1.1.1.100). Catalysed by 3-oxoacyl-[acyl-carrier protein] reductase: PLANPX_0927, PLANPX_0974, PLANPX_3742, PLANPX_4277, PLANPX_5067, PLANPX_5117, PLANPX_5368, PLANPX_5635.
  (3R)-3-Hydroxyoctadecanoyl-[acyl-carrier protein] => (2E)-Octadecenoyl-[acp]. (3R)-3-Hydroxyoctadecanoyl-[acyl-carrier protein] <=> (2E)-Octadecenoyl-[acp] + H2O (R07764, EC 2.3.1.-, 4.2.1.-). Catalysed by 3-hydroxyacyl-[acyl-carrier-protein] dehydratase: PLANPX_0108, PLANPX_0110, PLANPX_2050, PLANPX_4153.
  (2E)-Octadecenoyl-[acp] => Octadecanoyl-[acyl-carrier protein]. (2E)-Octadecenoyl-[acp] + NADH + H+ <=> Octadecanoyl-[acyl-carrier protein] + NAD+ (R07765, EC 1.3.1.9). Catalysed by enoyl-[acyl-carrier protein] reductase I: PLANPX_2051, PLANPX_3130.

Modules complete in this genome:
  beta-Oxidation, acyl-CoA synthesis (M00086)
  Fatty acid biosynthesis, elongation (M00083)
